Cholesterol biosynthesis 3 (Kandustch-Russell pathway) in Homo sapiens
Subsystem of blankName (saracardoso/Metabolic_Models), a genome-scale metabolic model of Homo sapiens. It holds 16 reactions and 9 genes.

1. MAR01535, EC 1.3.1.72
   H+ + lanosterol + NADPH => 24,25-dihydrolanosterol + NADP+  (cytosol)
   Genes: DHCR24
   Rhea 33920, 33919; KEGG R03689

2. MAR01536, EC 1.14.13.70
   24,25-dihydrolanosterol + H+ + NADPH + O2 => 4,4-dimethyl-14alpha-hydroxymethyl-5alpha-cholesta-8-en-3beta-ol + H2O + NADP+  (cytosol)
   Genes: CYP51A1

3. MAR01538, EC 1.14.13.70
   4,4-dimethyl-14alpha-hydroxymethyl-5alpha-cholesta-8-en-3beta-ol + H+ + NADPH + O2 => 4,4-dimethyl-14alpha-formyl-5alpha-cholesta-8-en-3beta-ol + 2 H2O + NADP+  (cytosol)
   Genes: CYP51A1

4. MAR01539, EC 1.14.13.70
   4,4-dimethyl-14alpha-formyl-5alpha-cholesta-8-en-3beta-ol + NADPH + O2 => 4,4-dimethyl-5alpha-cholesta-8,14-dien-3-beta-ol + formate + H2O + NADP+  (cytosol)
   Genes: CYP51A1

5. MAR01540, EC 1.3.1.70
   4,4-dimethyl-5alpha-cholesta-8,14-dien-3-beta-ol + H+ + NADPH => 4,4-dimethyl-5alpha-cholesta-8-en-3-beta-ol + NADP+  (cytosol)
   Genes: LBR or TM7SF2
   Evidence: PMID 11111101
   KEGG R07499

6. MAR01543, EC 1.14.13.72
   4,4-dimethyl-5alpha-cholesta-8-en-3-beta-ol + H+ + NADPH + O2 => 4alpha-hydroxymethyl-4beta-methyl-5alpha-cholesta-8-en-3beta-ol + H2O + NADP+  (cytosol)
   Genes: MSMO1 or FAXDC2

7. MAR01544, EC 1.14.13.72
   4alpha-hydroxymethyl-4beta-methyl-5alpha-cholesta-8-en-3beta-ol + H+ + NADPH + O2 => 4alpha-formyl-4beta-methyl-5alpha-cholesta-8-en-3beta-ol + 2 H2O + NADP+  (cytosol)
   Genes: MSMO1 or FAXDC2

8. MAR01545, EC 1.14.13.72
   4alpha-formyl-4beta-methyl-5alpha-cholesta-8-en-3beta-ol + H+ + NADPH + O2 => 4alpha-carboxy-4beta-methyl-5alpha-cholesta-8-en-3beta-ol + H2O + NADP+  (cytosol)
   Genes: MSMO1 or FAXDC2

9. MAR01546, EC 1.1.1.170
   4alpha-carboxy-4beta-methyl-5alpha-cholesta-8-en-3beta-ol + NADP+ => 4alpha-methyl-5alpha-cholesta-8-en-3-one + CO2 + H+ + NADPH  (cytosol)
   Genes: NSDHL

10. MAR01547, EC 1.1.1.270
   4alpha-methyl-5alpha-cholesta-8-en-3-one + H+ + NADPH => 4alpha-methyl-cholesta-8-enol + NADP+  (cytosol)
   Genes: HSD17B7

11. MAR01548, EC 1.14.13.72
   4alpha-methyl-cholesta-8-enol + H+ + NADPH + O2 => 4alpha-hydroxymethyl-5alpha-cholesta-8-en-3beta-ol + H2O + NADP+  (cytosol)
   Genes: MSMO1 or FAXDC2

12. MAR01549, EC 1.14.13.72
   4alpha-hydroxymethyl-5alpha-cholesta-8-en-3beta-ol + H+ + NADPH + O2 => 4alpha-formyl-5alpha-cholesta-8-en-3beta-ol + 2 H2O + NADP+  (cytosol)
   Genes: MSMO1 or FAXDC2

13. MAR01550, EC 1.14.13.72
   4alpha-formyl-5alpha-cholesta-8-en-3beta-ol + H+ + NADPH + O2 => 4alpha-carboxy-5alpha-cholesta-8-en-3beta-ol + H2O + NADP+  (cytosol)
   Genes: MSMO1 or FAXDC2

14. MAR01551, EC 1.1.1.170
   4alpha-carboxy-5alpha-cholesta-8-en-3beta-ol + NADP+ => 5alpha-cholesta-8-en-3-one + CO2 + H+ + NADPH  (cytosol)
   Genes: NSDHL

15. MAR01552, EC 1.1.1.270
   5alpha-cholesta-8-en-3-one + H+ + NADPH => cholestenol + NADP+  (cytosol)
   Genes: HSD17B7

16. MAR01553, EC 5.3.3.5
   cholestenol => lathosterol  (cytosol)
   Genes: EBP
   Evidence: PMID 11111101, 12133002, 4475632, 5810070
   KEGG R03353; MetaNetX MNXR108113, MNXR96687

Genes: DHCR24, CYP51A1, LBR, TM7SF2, MSMO1, FAXDC2, NSDHL, HSD17B7, EBP